Cardiolipin Biosynthesis CL(13:0/a-15:0/i-17:0/i-20:0) (SMP0271073)

Organism: Mus musculus
Category: Metabolite Pathway / Metabolic

Reactions among these elements:
1. Dihydroxyacetone phosphate + NADH => Glycerol 3-phosphate + NAD; catalysed by Glycerol-3-phosphate dehydrogenase [NAD(+)], cytoplasmic (Gpd1)

Proteins:
Glycerol-3-phosphate dehydrogenase [NAD(+)], cytoplasmic (Gpd1, P13707); Glycerol-3-phosphate dehydrogenase [NAD(+)], cytoplasmic (Gpd1, Q5DTS5); 1-Acyl-sn-glycerol-3-phosphate acyltransferase epsilon (Agpat5, Q9D1E8); 1-acyl-sn-glycerol-3-phosphate acyltransferase epsilon (Agpat5, Q8CGN6); Phosphatidate cytidylyltransferase 2 (Cds2, Q99L43); Phosphatidate cytidylyltransferase 2 (Cds2, Q6NSU1); CDP-diacylglycerol--glycerol-3-phosphate 3-phosphatidyltransferase, mitochondrial (Pgs1, Q8BHF7); CDP-diacylglycerol--glycerol-3-phosphate 3-phosphatidyltransferase, mitochondrial (Pgs1, Q8R4R7); Phosphatidylglycerophosphatase and protein-tyrosine phosphatase 1 (Ptpmt1, Q66GT5); Phosphatidylglycerophosphatase and protein-tyrosine phosphatase 1 (Ptpmt1, Q9D622); Glycerol-3-phosphate acyltransferase; Cardiolipin synthase

Genes in the diagram:
Gpam, Crls1

Metabolites:
Anteisopentadecanoyl-CoA; CDP-DG(i-17:0/i-20:0); Coenzyme A; Cytidine monophosphate; Cytidine triphosphate; Dihydroxyacetone phosphate; Glycerol 3-phosphate; Hydrogen Ion; NAD; NADH; PG(16:0/16:0); Phosphate; Pyrophosphate; Tridecanoyl-CoA; Water

Summary:
Cardiolipin (CL) is an important component of the inner mitochondrial membrane where it constitutes about 20% of the total lipid composition. It is essential for the optimal function of numerous enzymes that are involved in mitochondrial energy metabolism (Wikipedia). Cardiolipin biosynthesis occurs mainly in the mitochondria, but there also exists an alternative synthesis route for CDP-diacylglycerol that takes place in the endoplasmic reticulum. This second route may supplement this pathway. All membrane-localized enzymes are coloured dark green in the image. First, dihydroxyacetone phosphate (or glycerone phosphate) from glycolysis is used by the cytosolic enzyme glycerol-3-phosphate dehydrogenase [NAD(+)] to synthesize sn-glycerol 3-phosphate. Second, the mitochondrial outer membrane enzyme glycerol-3-phosphate acyltransferase esterifies an acyl-group to the sn-1 position of sn-glycerol 3-phosphate to form 1-acyl-sn-glycerol 3-phosphate (lysophosphatidic acid or LPA). Third, the enzyme 1-acyl-sn-glycerol-3-phosphate acyltransferase converts LPA into phosphatidic acid (PA or 1,2-diacyl-sn-glycerol 3-phosphate) by esterifying an acyl-group to the sn-2 position of the glycerol backbone. PA is then transferred to the inner mitochondrial membrane to continue cardiolipin synthesis. Fourth, magnesium-dependent phosphatidate cytidylyltransferase catalyzes the conversion of PA into CDP-diacylglycerol. Fifth, CDP-diacylglycerol--glycerol-3-phosphate 3-phosphatidyltransferase synthesizes phosphatidylglycerophosphate (PGP). Sixth, phosphatidylglycerophosphatase and protein-tyrosine phosphatase dephosphorylates PGP to form phosphatidylglycerol (PG). Last, cardiolipin synthase catalyzes the synthesis of cardiolipin by transferring a phosphatidyl group from a second CDP-diacylglycerol to PG. It requires a divalent metal cation cofactor.

References:
PMID 3027100, PMID 3755721, PMID 3015943, PMID 1721057, PMID 16682971, PMID 16141072